One subsystem of Prevotella_stercorea_DSM_18206 (opencobra/cobratoolbox), a genome-scale metabolic model of Leyella stercorea DSM 18206: 4 reactions and 3 genes.

- Dimethylallyl diphosphate + Isopentenyl diphosphate → Geranyl diphosphate + Diphosphate in the cytosol. Dimethylallyltranstransferase (EC 2.5.1.1), encoded by (g.23116.CDS.727 or g.23116.CDS.367) and (g.23116.CDS.727 or g.23116.CDS.367) and unknown gene and (g.23116.CDS.727 or g.23116.CDS.367).
- Geranyl diphosphate + Isopentenyl diphosphate → Farnesyl diphosphate + Diphosphate in the cytosol. Geranyltranstransferase (EC 2.5.1.10), encoded by (g.23116.CDS.727 or g.23116.CDS.367) and (g.23116.CDS.727 or g.23116.CDS.367) and unknown gene and (g.23116.CDS.727 or g.23116.CDS.367).
- Farnesyl diphosphate + Isopentenyl diphosphate → 2-trans,6-trans,10-trans-geranylgeranyl diphosphate(3-) + Diphosphate in the cytosol. Farnesyltranstransferase (EC 2.5.1.29), encoded by g.23116.CDS.727 or g.23116.CDS.367.
- Farnesyl diphosphate + Isopentenyl diphosphate → Diphosphate + trans,trans,cis-Geranylgeranyl diphosphate in the cytosol. Farnesyltranstransferase (Trans, Trans, Cis-Geranylgeranyl Diphosphate-Generating) (EC 2.5.1.-), encoded by g.23116.CDS.1568.

Subsystem: Cholesterol metabolism